AGORA2 Enterococcus faecalis SF6375: Nucleotide salvage pathway
Organism: Enterococcus faecalis SF6375
4 reactions and 4 genes.

- Adenine + 5-Phospho-alpha-D-ribose 1-diphosphate => AMP + Diphosphate in the cytosol. Adenine Phosphoribosyltransferase (EC 2.4.2.7, 2.4.2.8), encoded by WM1_RS11455. Rhea 16612; KEGG R00190; MetaNetX MNXR95482.
- Guanine + 5-Phospho-alpha-D-ribose 1-diphosphate => GMP + Diphosphate in the cytosol. Guanine Phosphoribosyltransferase (EC 2.4.2.22, 2.4.2.7, 2.4.2.8), encoded by WM1_RS05830. Rhea 25427; KEGG R01229; MetaNetX MNXR100409.
- Hypoxanthine + 5-Phospho-alpha-D-ribose 1-diphosphate => IMP + Diphosphate in the cytosol. Hypoxanthine Phosphoribosyltransferase (Hypoxanthine) (EC 2.4.2.8), encoded by WM1_RS05830. Rhea 17976; KEGG R01132; MetaNetX MNXR100752.
- 5-Phospho-alpha-D-ribose 1-diphosphate + uracil => Diphosphate + UMP in the cytosol. uracil phosphoribosyltransferase (EC 2.4.2.9), encoded by WM1_RS11615 and (WM1_RS14465 or WM1_RS11615). KEGG R00966; MetaNetX MNXR105142.

Genes: WM1_RS11455, WM1_RS05830, WM1_RS11615, WM1_RS14465